One subsystem of Gut microbiome atlas model msp_0079, a genome-scale metabolic model of [Clostridium] sp. CAG:7 (metagenomic species pangenome msp_0079): 7 reactions.
The model file names no subsystems; reactions are grouped by the subsystem or pathway that their identifiers have in BiGG, VMH, KEGG or MetaCyc, so a group may be only a fragment of its pathway.

reaction | equation | compartment | EC | gene rule | PMID
L-Ascorbate:oxygen oxidoreductase | O2 + 2 L-Ascorbate + 2 H+ -> 2 H2O + 2 Dehydroascorbate | cytosol | 1.10.3.3 | - | -
D-Glucuronolactone:NAD+ oxidoreductase | 2 H2O + NAD + Glucurone -> NADH + 3 H+ + D-Glucarate | cytosol | 1.2.1.3 | - | -
D-galactarate hydro-lyase | D-Mucic acid -> H2O + 5-Dehydro-4-deoxy-D-glucarate | cytosol | 4.2.1.42 | - | -
5-Dehydro-4-deoxy-D-glucarate tartronate-semialdehyde-lyase | 5-Dehydro-4-deoxy-D-glucarate <-> Pyruvate + Tartronate semialdehyde | cytosol | 4.1.2.20 | - | -
rxn02346 | Pyruvate + Tartronate semialdehyde <-> 2-Dehydro-3-deoxy-D-glucarate | cytosol | 4.1.2.20 | - | -
rxn07489 | H2O + L-Galactose 1-phosphate -> Phosphate + H+ + L-Galactose | cytosol | 3.1.3.- | - | -
L-ascorbate 6-phosphate lactonase | H2O + L-Ascorbate 6-phosphate -> 3-keto-L-gulonate-6-phosphate | cytosol | 3.1.1.- | - | -

Subsystem: Ascorbate and aldarate metabolism